Cell Wall/Membrane/Envelope Metabolism in an organism or community that the file does not name
Subsystem of SRR9220565.asm1 (Gibbons-Lab/2021_microbiome_course_data), a genome-scale metabolic model of an organism or community that the file does not name. It holds 3 reactions and 3 genes.
The model file names no subsystems; reactions are grouped by the subsystem or pathway that their identifiers have in BiGG, VMH, KEGG or MetaCyc, so a group may be only a fragment of its pathway.

1. Myo-inositol 1-phosphatase (MI1PP_1)
   H2O + 1D-myo-Inositol 1-phosphate => Myo-Inositol + Phosphate  (cytosol)
   Genes: k141_113_53

2. UDP-N-acetylglucosamine diphosphorylase (UAGDP_1)
   N-Acetyl-D-glucosamine 1-phosphate + UTP + H+ => Diphosphate + UDP-N-acetyl-D-glucosamine  (cytosol)
   Genes: k141_66_17

3. UDP-N-acetylglucosamine 1-carboxyvinyltransferase (UAGCVT_1)
   Phosphoenolpyruvate + UDP-N-acetyl-D-glucosamine => Phosphate + UDP-N-acetyl-3-O-(1-carboxyvinyl)-D-glucosamine  (cytosol)
   Genes: k141_62_28

Genes: k141_113_53, k141_62_28, k141_66_17